One subsystem of AGORA2 Prevotella veroralis DSM 19559, a genome-scale metabolic model of Prevotella veroralis DSM 19559, version 2.01: 9 reactions and 11 genes.
Reactions are grouped by the subsystem they have in other AGORA2 strains.

reaction | equation | compartment | EC | gene rule | PMID
2-Deoxy-D-ribose-5-phosphate acetaldehyde-lyase | 2-deoxy-D-ribose 5-phosphate(2-) <-> Acetaldehyde + Glyceraldehyde 3-phosphate | cytoplasm | 4.1.2.4 | g.29670.CDS.566 | -
Transketolase | alpha-D-Ribose 5-phosphate + D-xylulose 5-phosphate(2-) <-> Glyceraldehyde 3-phosphate + Sedoheptulose 7-phosphate | cytoplasm | 2.2.1.1 | 1122993.3.1536_42.peg | -
Transketolase | D-Erythrose 4-phosphate + D-xylulose 5-phosphate(2-) <-> D-Fructose 6-phosphate + Glyceraldehyde 3-phosphate | cytoplasm | 2.2.1.1 | 1122993.3.1536_42.peg | -
ATPSedoheptulose 7-phosphate 1-phosphotransferase | ATP + Sedoheptulose 7-phosphate -> ADP + H+ + Sedoheptulose 1,7-bisphosphate | cytoplasm | 2.7.1.11 | g.29670.CDS.959 or g.29670.CDS.1892 or g.29670.CDS.1791 | -
Sedoheptulose 1,7-bisphosphate D-glyceraldehyde-3-phosphate-lyase | Sedoheptulose 1,7-bisphosphate <-> Dihydroxyacetone phosphate + D-Erythrose 4-phosphate | cytoplasm | 4.1.2.13 | g.29670.CDS.1866 | -
Phosphopentomutase | alpha-D-Ribose 1-phosphate <-> alpha-D-Ribose 5-phosphate | cytoplasm | 5.4.2.-, 5.4.2.2, 5.4.2.7 | g.29670.CDS.1412 | -
Phosphoribosylpyrophosphate Synthetase | ATP + alpha-D-Ribose 5-phosphate <-> AMP + H+ + 5-Phospho-alpha-D-ribose 1-diphosphate | cytoplasm | 2.7.6.1 | g.29670.CDS.1814 | -
Ribose-5-Phosphate Isomerase | alpha-D-Ribose 5-phosphate <-> D-ribulose 5-phosphate(2-) | cytoplasm | 5.3.1.6 | 1122993.3.1537_40.peg | -
Ribulose 5-Phosphate 3-Epimerase | D-ribulose 5-phosphate(2-) <-> D-xylulose 5-phosphate(2-) | cytoplasm | 5.1.3.1 | g.29670.CDS.2250 or g.29670.CDS.2093 | -

Subsystem: Pentose phosphate pathway